Lipoic acid metabolism in Homo sapiens
Subsystem of Generic genome-scale metabolic model of Homo sapiens (QuantitativeBiology/ai-hackathon-humangem), a genome-scale metabolic model of Homo sapiens. It holds 5 reactions and 11 genes.

1. dihydrolipoamide dehydrogenase (lipoic acid) (MAR06397), EC 1.8.1.4
   H+ + lipoic acid + NADH <-> dihydrolipoate + NAD+  (cytosol)
   Genes: DLD

2. protein N6-(dihydrolipoyl)lysine:NAD+ oxidoreductase (MAR06404), EC 1.8.1.4
   [protein]-N6-(lipoyl)lysine + H+ + NADH <-> [protein]-N6-(dihydrolipoyl)lysine + NAD+  (mitochondria)
   Genes: DLD

3. lipoyl transfer from H protein to E2 (LIPT1) (MAR20168), EC 2.3.1.200
   [protein]-N6-(lipoyl)lysine + NH3 -> lipoamide + [glycine cleavage system H protein]-L-lysine  (mitochondria)
   Genes: LIPT1
   Evidence: PMID 29987032

4. octanoyl-[acp]:protein N6-octanoyltransferase (MAR06402), EC 2.3.1.181
   octanoyl-[ACP] + [glycine cleavage system H protein]-L-lysine -> [protein]-N6-(octanoyl)lysine + mitoACP  (mitochondria)
   Genes: NDUFAB1 and GCSH and LIPT2
   Evidence: PMID 24777537, 28757203

5. lipoyl synthase (MAR06403), EC 2.8.1.8
   [protein]-N6-(octanoyl)lysine + 3 H+ + NADPH + 2 SAM + 4Fe4S iron-sulfur cluster -> [protein]-N6-(dihydrolipoyl)lysine + 2 5-deoxyadenosine + 4 Fe2+ + 2 H2S + 2 methionine + NADP+  (mitochondria)
   Genes: (LIAS and FDX1 and GCSH and FDXR and ISCA1) or (LIAS and FDX1 and GCSH and FDXR and ISCA2) or (LIAS and FDX1 and GCSH and FDXR and NFU1)
   Evidence: PMID 24777537, 31493409, 36281303, 37453661

Genes: DLD, NDUFAB1, GCSH, LIPT2, LIAS, FDX1, FDXR, ISCA1, ISCA2, NFU1, LIPT1